A KEGG organism pathway
Organism: Leeuwenhoekiella obamensis FRT2
Derived from the reference map by orthology, which does not show that the pathway is active here.
Only part of this genome's gene assignments is listed here.

[Reactions]
* (2S,4S)-4-Hydroxy-2,3,4,5-tetrahydrodipicolinate => 2,3,4,5-Tetrahydrodipicolinate. 2,3,4,5-Tetrahydrodipicolinate + NAD+ + H2O <=> (2S,4S)-4-Hydroxy-2,3,4,5-tetrahydrodipicolinate + NADH + H+ (R04198, EC 1.17.1.8). Catalysed by 4-hydroxy-tetrahydrodipicolinate reductase: dapB (FRT2_08690).
* (2S,4S)-4-Hydroxy-2,3,4,5-tetrahydrodipicolinate => 2,3,4,5-Tetrahydrodipicolinate. 2,3,4,5-Tetrahydrodipicolinate + NADP+ + H2O <=> (2S,4S)-4-Hydroxy-2,3,4,5-tetrahydrodipicolinate + NADPH + H+ (R04199, EC 1.17.1.8). Catalysed by 4-hydroxy-tetrahydrodipicolinate reductase: dapB.
* 2-Dehydro-3-deoxy-D-arabino-heptonate 7-phosphate => 3-Dehydroquinate. 2-Dehydro-3-deoxy-D-arabino-heptonate 7-phosphate <=> 3-Dehydroquinate + Orthophosphate (R03083, EC 4.2.3.4). Catalysed by 3-dehydroquinate synthase: aroB (FRT2_08350).
* Phosphoenolpyruvate => Pyruvate. ATP + Pyruvate <=> ADP + Phosphoenolpyruvate (R00200, EC 2.7.1.40). Catalysed by pyruvate kinase: pyk (FRT2_25790).
* L-Threonine => 2-Oxobutanoate. L-Threonine <=> 2-Oxobutanoate + Ammonia (R00996, EC 4.3.1.19). Catalysed by threonine dehydratase: ilvA (FRT2_11510).
* L-Methionine => S-Adenosyl-L-methionine. Orthophosphate + Diphosphate + S-Adenosyl-L-methionine <=> ATP + L-Methionine + H2O (R00177, EC 2.5.1.6). Catalysed by S-adenosylmethionine synthetase: metK (FRT2_23300).
* Phenylpyruvate => L-Phenylalanine. L-Phenylalanine + 2-Oxoglutarate <=> Phenylpyruvate + L-Glutamate (R00694, EC 2.6.1.9). Catalysed by histidinol-phosphate aminotransferase: hisC_1 (FRT2_10030), hisC_2 (FRT2_11090).
* 3-(4-Hydroxyphenyl)pyruvate => L-Tyrosine. L-Tyrosine + 2-Oxoglutarate <=> 3-(4-Hydroxyphenyl)pyruvate + L-Glutamate (R00734, EC 2.6.1.9). Catalysed by histidinol-phosphate aminotransferase: hisC_1, hisC_2.
* D-erythro-1-(Imidazol-4-yl)glycerol 3-phosphate => 3-(Imidazol-4-yl)-2-oxopropyl phosphate. D-erythro-1-(Imidazol-4-yl)glycerol 3-phosphate <=> 3-(Imidazol-4-yl)-2-oxopropyl phosphate + H2O (R03457, EC 4.2.1.19). Catalysed by imidazoleglycerol-phosphate dehydratase / histidinol-phosphatase: hisB (FRT2_11080).
* 3-(Imidazol-4-yl)-2-oxopropyl phosphate => L-Histidinol phosphate. L-Histidinol phosphate + 2-Oxoglutarate <=> 3-(Imidazol-4-yl)-2-oxopropyl phosphate + L-Glutamate (R03243, EC 2.6.1.9). Catalysed by histidinol-phosphate aminotransferase: hisC_1, hisC_2.
* L-Histidinol phosphate => L-Histidinol. L-Histidinol phosphate + H2O <=> L-Histidinol + Orthophosphate (R03013, EC 3.1.3.15). Catalysed by imidazoleglycerol-phosphate dehydratase / histidinol-phosphatase: hisB.
* L-Serine => Pyruvate. L-Serine <=> Pyruvate + Ammonia (R00220, EC 4.3.1.19). Catalysed by threonine dehydratase: ilvA.

Name of this pathway: Biosynthesis of amino acids - Leeuwenhoekiella obamensis FRT2
KEGG pathway lom01230
Class: Pathway map

[Modules complete in this genome]
* Isoleucine biosynthesis, threonine => 2-oxobutanoate => isoleucine (M00570)
